bin_041 (David-Lee86/min-com-choc): Reactions with no subsystem (part 2 of 7)
Organism: an organism or community that the file does not name
1145 reactions and 1294 genes.

- 6-hydroxynicotinate + NADH + 2 H+ + dioxygen → 2,5-dihydroxypyridine + NAD+ + CO2 + H2O in the cytosol. 6-hydroxynicotinic acid monooxygenase, encoded by (bin_041_contig1155_6518_6862_+) or (bin_041_contig1155_6284_6457_+) or (bin_041_contig1155_7175_7402_+).
- 2,5-dihydroxypyridine + dioxygen → H+ + N-formylmaleamate in the cytosol. 2,5-dihydroxypyridine dioxygenase., encoded by (bin_041_contig163_4167_4499_+) or (bin_041_contig163_3496_4155_+).
- β-nicotinate D-ribonucleotide + 5-methoxybenzimidazole → 5-methoxybenzimidazole ribotide phosphate + nicotinate + H+ in the cytosol. RXN-19300, encoded by bin_041_contig1254_2_391_+.
- β-nicotinate D-ribonucleotide + 5-hydroxybenzimidazole → 5-hydroxybenzimidazole ribotide phosphate + nicotinate + H+ in the cytosol. RXN-19299, encoded by bin_041_contig1254_2_391_+.
- β-nicotinate D-ribonucleotide + 2-methyladenine → nicotinate + 2-methyladenine ribotide phosphate + H+ in the cytosol. RXN-19316, encoded by bin_041_contig1254_2_391_+.
- β-nicotinate D-ribonucleotide + 5-methylbenzimidazole → 5-methylbenzimidazole ribotide phosphate + nicotinate + H+ in the cytosol. RXN-19306, encoded by bin_041_contig1254_2_391_+.
- β-nicotinate D-ribonucleotide + benzimidazole → benzimidazole ribotide phosphate + nicotinate + H+ in the cytosol. RXN-19298, encoded by bin_041_contig1254_2_391_+.
- β-nicotinate D-ribonucleotide + 5,6-dimethylbenzimidazole → α-ribazole 5'-phosphate + nicotinate + H+ in the cytosol. Nicotinate-nucleotide:dimethylbenzimidazole, encoded by bin_041_contig1254_2_391_+.
- β-nicotinate D-ribonucleotide + H2O → β-D-ribosylnicotinate + phosphate in the cytosol. Nicotinate D-ribonucleotide phosphohydrolase, encoded by (bin_041_contig192_302_916_+) or (bin_041_contig192_3_296_+) or (bin_041_contig562_1650_2153_-) or (bin_041_contig562_1098_1601_-) or (bin_041_contig401_5014_5268_+).
- adenine + 2 hydroxyl radical → isoguanine + H2O in the cytosol. RXN-15139, no gene assigned.
- S-adenosyl-L-methionine + a 7-aminomethyl-7-deazaguanosine34 in tRNA ⇌ an epoxyqueuosine34 in tRNA + adenine + L-methionine + H+ in the cytosol. S-adenosylmethionine:tRNA ribosyltransferase-isomerase, encoded by (bin_041_contig99_808_1542_-) or (bin_041_contig62_4_534_-) or (bin_041_contig99_1551_1688_-).
- L-methionine + an oxidized thioredoxin + H2O ⇌ L-methionine-(R)-S-oxide + a reduced thioredoxin in the cytosol. FRMsr, encoded by bin_041_contig603_1493_1879_-.
- 2-oxo-3-sulfanylpropanoate + a reduced thioredoxin → pyruvate + hydrogen sulfide + an oxidized thioredoxin in the cytosol. 3-mercaptopyruvate:cyanide sulfurtransferase, encoded by (bin_041_contig1239_2196_3137_+) or (bin_041_contig903_2417_2788_+) or (bin_041_contig1043_5254_5802_+) or (bin_041_contig903_1901_2203_+).
- a [3-mercaptopyruvate sulfurtransferase]-S-sulfanyl-L-cysteine + a reduced thioredoxin → a [3-mercaptopyruvate sulfurtransferase]-L-cysteine + hydrogen sulfide + an oxidized thioredoxin in the cytosol. RXN-18703, no gene assigned.
- 2-oxo-3-sulfanylpropanoate + a [3-mercaptopyruvate sulfurtransferase]-L-cysteine → a [3-mercaptopyruvate sulfurtransferase]-S-sulfanyl-L-cysteine + pyruvate in the cytosol. RXN-18702, no gene assigned.
- a protein-L-methionine-(R)-S-oxide + a reduced thioredoxin → a [protein]-L-methionine + an oxidized thioredoxin + H2O in the cytosol. MsrB, encoded by bin_041_contig971_1489_1956_-.
- a ribonucleoside diphosphate + a reduced thioredoxin → a 2'-deoxyribonucleoside 5'-diphosphate + an oxidized thioredoxin + H2O in the cytosol. ADPREDUCT-RXN, encoded by (bin_041_contig22_3361_3747_-) or (bin_041_contig22_2524_2946_-) or (bin_041_contig22_3006_3347_-).
- 2 S-adenosyl-L-methionine + arsenic triglutathione + H2O + 2 a reduced thioredoxin → dimethylarsinous acid + 2 S-adenosyl-L-homocysteine + 3 glutathione + 2 an oxidized thioredoxin + 2 H+ in the cytosol. S-adenosyl-L-methionine:arsenite As-methyltransferase, encoded by bin_041_contig331_2801_3313_+.
- dimethylarsinous acid + glutathione → dimethylarsino-glutathione + H2O in the cytosol. RXN-22324, no gene assigned.
- 2 dimethylarsinous acid + dioxygen → 2 cacodylate + 2 H+ in the cytosol. S-adenosyl-L-methionine:methylarsonite As-methyltransferase, no gene assigned.
- dimethylarsinic acid ⇌ cacodylate + H+ in the cytosol. RXN-22349, no gene assigned.
- 2-(glutathion-S-yl)-hydroquinone + glutathione → hydroquinone + glutathione disulfide in the cytosol. RXN-18402, encoded by bin_041_contig478_3097_3675_+.
- 6-(glutathion-S-yl)-2-methylhydroquinone + glutathione → toluquinol + glutathione disulfide in the cytosol. RXN0-7010, encoded by bin_041_contig478_3097_3675_+.
- 2,6-dichloro-3-(glutathion-S-yl)-hydroquinone + glutathione → H+ + 2,6-dichlorohydroquinone + glutathione disulfide in the cytosol. RXN-18403, encoded by bin_041_contig478_3097_3675_+.
- glutathione + 2,2-dichloroacetate → S-(2-chlorocarboxymethyl)-glutathione + chloride + H+ in the cytosol. RXN-19611, encoded by bin_041_contig770_647_937_+.
- an organic molecule + chloride + hydrogen peroxide + H+ → an organochlorine compound + 2 H2O in the cytosol. CPO, encoded by bin_041_contig284_108_248_-.
- chloride [cytosol] + H2O [cytosol] + ATP [cytosol] → chloride [extracellular] + phosphate [cytosol] + ADP [cytosol] + H+ [cytosol]. chloride transmembrane transporter, encoded by (bin_041_contig627_408_710_+) or (bin_041_contig727_1239_2216_+).
- S-(2-chlorocarboxymethyl)-glutathione + H2O → glyoxylate + glutathione + chloride + H+ in the cytosol. RXN-19612, no gene assigned.
- formaldehyde + glutathione → S-(hydroxymethyl)glutathione in the cytosol. S-(hydroxymethyl)glutathione synthase, no gene assigned.
- methylarsonous acid + 2 glutathione → monomethylarsino-diglutathione + 2 H2O in the cytosol. RXN-22323, no gene assigned.
- S-adenosyl-L-methionine + HAPA (III)-glutathione complex + H2O + a reduced thioredoxin → S-adenosyl-L-homocysteine + (3-amino-4-hydroxyphenyl)(methyl)arsinous acid + 2 glutathione + an oxidized thioredoxin + H+ in the cytosol. RXN-22363, encoded by bin_041_contig331_2801_3313_+.
- 2 (3-amino-4-hydroxyphenyl)(methyl)arsinous acid + dioxygen → 2 (3-amino-4-hydroxyphenyl)(methyl)arsinate + 2 H+ in the cytosol. RXN-22361, no gene assigned.
- 3 S-adenosyl-L-methionine + arsenic triglutathione + 3 a reduced thioredoxin → 3 S-adenosyl-L-homocysteine + trimethylarsane + 3 glutathione + 3 an oxidized thioredoxin + 3 H+ in the cytosol. RXN-21028, encoded by bin_041_contig331_2801_3313_+.
- trimethylarsane + hydrogen peroxide → trimethylarsine oxide + H2O in the cytosol. RXN-22327, no gene assigned.
- S-adenosyl-L-methionine + arsenic triglutathione + a reduced thioredoxin + 2 H2O → S-adenosyl-L-homocysteine + methylarsonous acid + an oxidized thioredoxin + H+ + 3 glutathione in the cytosol. RXN-22330, encoded by bin_041_contig331_2801_3313_+.
- methylarsonous acid ⇌ methylarsonite + 2 H+ in the cytosol. RXN-22318, no gene assigned.
- 2 methylarsonous acid + dioxygen → 2 methylarsonate + 2 H+ in the cytosol. RXN-22337, no gene assigned.
- methylarsonic acid ⇌ methylarsonate + H+ in the cytosol. RXN-22348, no gene assigned.
- S-adenosyl-L-methionine + roxarsone (III)-glutathione complex + H2O + a reduced thioredoxin → S-adenosyl-L-homocysteine + methylroxarsone (III) + 2 glutathione + an oxidized thioredoxin in the cytosol. RXN-22358, encoded by bin_041_contig331_2801_3313_+.
- 2 methylroxarsone (III) + dioxygen → 2 methylroxarsone (V) + 2 H+ in the cytosol. RXN-22360, no gene assigned.
- L-methionine + hydrogen peroxide → L-methionine-(S)-S-oxide + H2O in the cytosol. RXN0-7187, no gene assigned.
- L-methionine + hydrogen peroxide → L-methionine S-oxide + H2O in the cytosol. L-methionine S-oxide reductase (H2O2), no gene assigned.
- L-methionine + hydrogen peroxide → L-methionine-(R)-S-oxide + H2O in the cytosol. RXN0-7188, no gene assigned.
- L-methionine + H2O → methanethiol + 2-oxobutanoate + ammonium in the cytosol. L-Methionine methanethiol-lyase (deaminating), encoded by (bin_041_contig842_1203_1541_+) or (bin_041_contig842_1514_2089_+).
- S-ribosyl-L-homocysteine ⇌ L-homocysteine + autoinducer 2 in the cytosol. S-(5-deoxy-D-ribos-5-yl)-L-homocysteine homocysteine-lyase, encoded by bin_041_contig523_1504_1980_-.
- autoinducer 2 → (2S,4S)-2-methyl-2,4-dihydroxydihydrofuran-3-one in the cytosol. RXN-10016, no gene assigned.
- (2S,4S)-2-methyl-2,4-dihydroxydihydrofuran-3-one + H2O → (2S,4S)-2-methyl-2,3,3,4-tetrahydroxytetrahydrofuran in the cytosol. RXN-10018, no gene assigned.
- autoinducer 2 → (2R,4S)-2-methyl-2,4-dihydroxydihydrofuran-3-one in the cytosol. RXN-10015, no gene assigned.
- (2R,4S)-2-methyl-2,4-dihydroxydihydrofuran-3-one + H2O → (2R,4S)-2-methyl-2,3,3,4-tetrahydroxytetrahydrofuran in the cytosol. RXN-10017, no gene assigned.
- L-cysteine + L-homocysteine → L-cystathionine + hydrogen sulfide in the cytosol. RXN66-562, encoded by bin_041_contig79_59_427_-.
- L-cystathionine → L-cysteine + (2Z)-2-aminobut-2-enoate + H+ in the cytosol. RXN-14048, no gene assigned.
- L-cysteine + a [molybdopterin synthase sulfurtransferase]-L-cysteine → L-alanine + a [molybdopterin synthase sulfurtransferase]-S-sulfanyl-L-cysteine in the cytosol. IscS, encoded by (bin_041_contig603_3965_4774_+) or (bin_041_contig48_30_941_+) or (bin_041_contig603_4699_5109_+).
- L-cysteine + a [bis(guanylyl molybdopterin) cofactor chaperone]-L-cysteine → L-alanine + a [bis(guanylyl molybdopterin) cofactor chaperone]-S-sulfanyl-L-cysteine in the cytosol. IscS, encoded by (bin_041_contig603_3965_4774_+) or (bin_041_contig48_30_941_+) or (bin_041_contig603_4699_5109_+).
- 2 L-cysteine → lanthionine + hydrogen sulfide in the cytosol. RXN66-534, encoded by bin_041_contig79_59_427_-.
- L-cysteine + H2O → pyruvate + hydrogen sulfide + ammonium in the cytosol. cystathionine gamma-lyase, encoded by (bin_041_contig1016_5000_5482_+) or (bin_041_contig842_1203_1541_+) or (bin_041_contig1016_5427_6212_+) or (bin_041_contig842_1514_2089_+).
- L-cysteine + a [TusA]-L-cysteine → L-alanine + a [TusA sulfur-carrier protein]-S-sulfanyl-L-cysteine in the cytosol. RXN-22700, encoded by (bin_041_contig603_3965_4774_+) or (bin_041_contig48_30_941_+) or (bin_041_contig603_4699_5109_+).
- L-cystathionine → 2-aminoprop-2-enoate + L-homocysteine in the cytosol. RXN-15131, no gene assigned.
- L-tryptophan ⇌ indole + 2-aminoprop-2-enoate in the cytosol. RXN-15578, no gene assigned.
- 2-aminoprop-2-enoate + H2O → pyruvate + ammonium in the cytosol. 2-Aminoacrylate aminohydrolase, no gene assigned.
- indole + dioxygen + NADH + H+ → indoxyl + H2O + NAD+ in the cytosol. RXN-14713, encoded by bin_041_contig946_166_1371_-.
- 2 indoxyl + dioxygen → indigo + 2 H2O in the cytosol. RXN-9820, no gene assigned.
- methylcob(III)alamin-[methionine synthase] + L-homocysteine → cob(I)alamin-[methionine synthase] + L-methionine + H+ in the cytosol. RXN-21538, no gene assigned.
- a 5-methyltetrahydrofolate + cob(I)alamin-[methionine synthase] + H+ → a tetrahydrofolate + methylcob(III)alamin-[methionine synthase] in the cytosol. RXN-21539, no gene assigned.
- 5'-deoxyadenosine + H2O → 5-deoxy-D-ribose + adenine in the cytosol. 5'-deoxyadenosine nuclosidase, encoded by bin_041_contig1072_1625_2284_-.
- (1S,2R)-1-C-(indol-3-yl)glycerol 3-phosphate + L-serine → L-tryptophan + H2O + D-glyceraldehyde 3-phosphate in the cytosol. L-Serine hydro-lyase (adding indoleglycerol-phosphate), encoded by (bin_041_contig1220_2025_2765_-) or (bin_041_contig1220_2987_3613_-) or (bin_041_contig1220_3681_4007_-) or (bin_041_contig1220_2811_2969_-).
- D-glyceraldehyde + ATP ⇌ H+ + D-glyceraldehyde 3-phosphate + ADP in the cytosol. ATP:D-glyceraldehyde 3-phosphotransferase, encoded by (bin_041_contig584_6267_6428_+) or (bin_041_contig584_5492_6250_+) or (bin_041_contig584_5215_5562_+).
- D-glyceraldehyde 3-phosphate + phosphate + NAD+ ⇌ H+ + 3-phospho-D-glyceroyl phosphate + NADH in the cytosol. D-Glyceraldehyde-3-phosphate:NAD+ oxidoreductase(phosphorylating), encoded by (bin_041_contig395_2871_3236_-) or (bin_041_contig395_3233_3925_-).
- D-ribose 5-phosphate + D-glyceraldehyde 3-phosphate + ammonia → pyridoxal 5'-phosphate + 4 H2O + phosphate in the cytosol. pyridoxal 5′-phosphate synthase (glutamine hydrolyzing), no gene assigned.
- L-tryptophan + H2O → indole + pyruvate + ammonium in the cytosol. L-Tryotophan indole-lyase (deaminating), encoded by bin_041_contig473_685_1701_-.
- L-tryptophan + dioxygen → N-Formyl-L-kynurenine in the cytosol. D-tryptophan:oxygen 2,3-oxidoreductase (decyclizing), encoded by (bin_041_contig954_2880_3155_-) or (bin_041_contig954_3173_3544_-).
- H+ + sulfite ⇌ hydrogensulfite in the cytosol. RXN-8315, no gene assigned.
- phosphoenolpyruvate + sulfite + H+ → (2R)-phospho-3-sulfolactate in the cytosol. (2R)-O-phospho-3-sulfolactate sulfo-lyase, encoded by (bin_041_contig323_2522_2914_+) or (bin_041_contig323_3146_3505_+) or (bin_041_contig346_160_645_+) or (bin_041_contig1135_2137_3123_+) or (bin_041_contig346_588_1172_+).
- (2R)-phospho-3-sulfolactate + H2O → (2R)-3-sulfolactate + phosphate in the cytosol. (R)-2-phospho-3-sulfolactate phosphohydrolase, encoded by bin_041_contig1001_3483_3899_-.
- D-threo-isocitrate + NADP+ ⇌ 2-oxoglutarate + CO2 + NADPH in the cytosol. IDH (ambiguous), encoded by (bin_041_contig93_4314_4454_-) or (bin_041_contig434_869_1360_+) or (bin_041_contig434_1387_1848_+) or (bin_041_contig434_527_691_+).
- oxalosuccinate + H+ ⇌ 2-oxoglutarate + CO2 in the cytosol. Oxalosuccinate:NADP+ oxidoreductase (decarboxylating), no gene assigned.
- (R)-2-hydroxyglutarate + NAD+ ⇌ 2-oxoglutarate + NADH + H+ in the cytosol. KETOGLUTREDUCT-RXN, encoded by (bin_041_contig1239_5879_6592_-) or (bin_041_contig524_2433_3368_+).
- (S)-2-hydroxyglutarate + NAD+ ⇌ 2-oxoglutarate + NADH + H+ in the cytosol. (S)-alpha-hydroxyglutarate dehydrogenase, encoded by (bin_041_contig1239_5879_6592_-) or (bin_041_contig524_2433_3368_+).
- γ-butyrobetaine + 2-oxoglutarate + dioxygen → L-carnitine + succinate + CO2 in the cytosol. 4-Trimethylammoniobutanoate,2-oxoglutarate:oxygen oxidoreductase, encoded by bin_041_contig741_3219_3641_+.
- a [histone H3] N6,N6-dimethyl-L-lysine-36 + 2 2-oxoglutarate + 2 dioxygen → a [histone H3]-L-lysine-36 + 2 succinate + 2 formaldehyde + 2 CO2 in the cytosol. [histone-H3]-lysine-36 demethylase, encoded by (bin_041_contig498_4054_4449_-) or (bin_041_contig1187_1725_2546_+) or (bin_041_contig1187_999_1694_+).
- 3 S-adenosyl-L-methionine + a [histone H3]-L-lysine-36 → 3 S-adenosyl-L-homocysteine + a [histone H3] N6,N6,N6-trimethyl-L-lysine-36 + 3 H+ in the cytosol. RXN-20619, encoded by (bin_041_contig672_4396_4626_-) or (bin_041_contig130_163_516_+) or (bin_041_contig672_3953_4198_-) or (bin_041_contig1022_3788_3976_+) or (bin_041_contig672_3648_3944_-) or (bin_041_contig130_528_974_+) or (bin_041_contig1022_2871_3773_+) or (bin_041_contig130_1881_2201_+) or (bin_041_contig130_907_1833_+).
- S-adenosyl-L-methionine + a [histone H3]-L-lysine-36 → S-adenosyl-L-homocysteine + a [histone H3] N6-methyl-L-lysine-36 + H+ in the cytosol. RXN-20601, no gene assigned.
- S-adenosyl-L-methionine + a [histone H3] N6-methyl-L-lysine-36 → S-adenosyl-L-homocysteine + a [histone H3] N6,N6-dimethyl-L-lysine-36 + H+ in the cytosol. RXN-20607, no gene assigned.
- S-adenosyl-L-methionine + a [histone H3] N6,N6-dimethyl-L-lysine-36 → S-adenosyl-L-homocysteine + a [histone H3] N6,N6,N6-trimethyl-L-lysine-36 + H+ in the cytosol. RXN-20613, no gene assigned.
- a [histone H3] N6,N6-dimethyl-L-lysine-36 + 2-oxoglutarate + dioxygen → a [histone H3] N6-methyl-L-lysine-36 + formaldehyde + succinate + CO2 in the cytosol. RXN-20631, no gene assigned.
- a [histone H3] N6-methyl-L-lysine-36 + 2-oxoglutarate + dioxygen → a [histone H3]-L-lysine-36 + formaldehyde + succinate + CO2 in the cytosol. RXN-20637, no gene assigned.
- phytanoyl-CoA + 2-oxoglutarate + dioxygen → 2-hydroxyphytanoyl-CoA + succinate + CO2 in the cytosol. phytanoyl-CoA, 2-oxoglutarate:oxygen oxidoreductase, encoded by bin_041_contig674_637_1455_-.
- L-glutamate + H2O + NAD+ ⇌ 2-oxoglutarate + ammonium + NADH + H+ in the cytosol. L-Glutamate:NAD+ oxidoreductase (deaminating), no gene assigned.
- an electron-transfer quinone + 2 H+ + 2 e- → an electron-transfer quinol in the cytosol. RXN0-5259, no gene assigned.
- an oxidized c-type cytochrome [extracellular] + e- [cytosol] → a reduced c-type cytochrome [extracellular]. RXN-15815, no gene assigned.
- nitrite + 6 a reduced [NrfB protein] + 8 H+ → 2 H2O + 6 an oxidized [NrfB protein] + ammonium in the extracellular. ammonia:ferricytochrome-c oxidoreductase, encoded by bin_041_contig621_2_1384_-.
- an oxidized [NrfB protein] [extracellular] + e- [cytosol] → a reduced [NrfB protein] [extracellular]. RXN-18603, no gene assigned.
- palmitoyl-CoA + a [protein]-L-cysteine → a [protein]-S-palmitoyl-L-cysteine + CoA in the cytosol. RXN-14554, encoded by bin_041_contig11_4734_5531_-.
- a 3-oxoacyl-CoA + a [protein]-L-cysteine → a [protein] S-acyl-L-cysteine + acetyl-CoA in the cytosol. RXN-20150, no gene assigned.
- a [protein] S-acyl-L-cysteine + CoA → a [protein]-L-cysteine + an acyl-CoA in the cytosol. RXN-20152, no gene assigned.
- methylglyoxal + a [protein]-L-cysteine → an S-(1-hydroxy-2-oxopropyl)-[protein]-L-cysteine in the cytosol. RXN-17633, no gene assigned.
- D-gluconate 6-phosphate + NAD(P)+ ⇌ D-ribulose 5-phosphate + CO2 + NAD(P)H in the cytosol. phosphogluconate dehydrogenase [NAD(P)+-dependent, decarboxylating], encoded by (bin_041_contig1121_677_1105_+) or (bin_041_contig1121_1_660_+).
- a 5,6-dihydrouracil17 in tRNA + NAD(P)+ ⇌ a uracil17 in tRNA + NAD(P)H + H+ in the cytosol. Dus1p, encoded by (bin_041_contig1013_1879_2568_+) or (bin_041_contig1013_2685_3623_+).
- a 5,6-dihydrouracil16 in tRNA + NAD(P)+ ⇌ a uracil16 in tRNA + NAD(P)H + H+ in the cytosol. Dus1p, encoded by (bin_041_contig1013_1879_2568_+) or (bin_041_contig1013_2685_3623_+).
- sn-glycerol 1-phosphate + NAD(P)+ ⇌ glycerone phosphate + NAD(P)H + H+ in the cytosol. AraM, encoded by bin_041_contig312_1060_1893_-.
- glycerone phosphate → methylglyoxal + phosphate in the cytosol. Glycerone-phosphate phospho-lyase, encoded by bin_041_contig148_4981_5457_-.
- (S)-lactaldehyde + an oxidized factor 420 ⇌ methylglyoxal + a reduced factor 420 in the cytosol. methylglyoxal reductase (F420-dependent), encoded by bin_041_contig1282_2844_3830_-.
- methylglyoxal + a [protein]-L-lysine → an N6-(1-hydroxy-2-oxopropyl)-[protein]-L-lysine + H+ in the cytosol. RXN-17631, no gene assigned.
- a secondary alcohol + an oxidized factor 420 ⇌ a ketone + a reduced factor 420 in the cytosol. RXN-15037, encoded by bin_041_contig1282_2844_3830_-.
- β-D-glucose 6-phosphate + an oxidized factor 420 ⇌ 6-phospho D-glucono-1,5-lactone + a reduced factor 420 in the cytosol. D-glucose-6-phosphate:F420 1-oxidoreductase, encoded by bin_041_contig1282_2844_3830_-.
- a reduced factor 420 + NADP+ ⇌ an oxidized factor 420 + NADPH + H+ in the cytosol. 8-OH-5dFl:NADPH oxidoreductase, encoded by (bin_041_contig265_1172_1405_+) or (bin_041_contig265_1426_1779_+).
- dihydroxyacetone + ATP ⇌ H+ + glycerone phosphate + ADP in the cytosol. ATP:glycerone phosphotransferase, encoded by (bin_041_contig584_6267_6428_+) or (bin_041_contig584_5492_6250_+) or (bin_041_contig584_5215_5562_+).
- 2-iminosuccinate + glycerone phosphate ⇌ quinolinate + 2 H2O + phosphate in the cytosol. quinolinate synthase, encoded by bin_041_contig414_2606_3586_+.
- glycerone phosphate + 2 H+ + 2 e- → sn-glycerol 3-phosphate in the cytosol. RXN0-5257, no gene assigned.
- a CDP-diacylglycerol + sn-glycerol 3-phosphate → CMP + a phosphatidylglycerophosphate + H+ in the cytosol. 3-phosphatidyl-1'-glycerol-3'-phosphate synthase, encoded by (bin_041_contig879_3710_3841_+) or (bin_041_contig879_3841_4200_+).
- aldehydo-D-arabinose 5-phosphate ⇌ D-ribulose 5-phosphate in the cytosol. D-Arabinose-5-phosphate ketol-isomerase, encoded by (bin_041_contig385_1846_2121_+) or (bin_041_contig1020_2_733_-) or (bin_041_contig385_1225_1773_+).
- D-gluconate 6-phosphate + NAD+ ⇌ D-ribulose 5-phosphate + CO2 + NADH in the cytosol. rxn11040, encoded by (bin_041_contig1121_1_660_+) or (bin_041_contig1121_677_1105_+) or (bin_041_contig6_2442_3047_-) or (bin_041_contig6_3101_3631_-).
- a [disulfide-bond carrier protein] carrying a disulfide bond + a protein with reduced L-cysteine residues → a [disulfide-bond carrier protein] with reduced L-cysteine residues + a protein with a disulfide bond in the cytosol. protein-disulfide reductase, encoded by (bin_041_contig398_514_1293_-) or (bin_041_contig659_1384_2070_+) or (bin_041_contig542_3_191_+).
- 5-amino-1-(5-phospho-D-ribosyl)imidazole-4-carboxamide + formate + ATP → 5-formamido-1-(5-phospho-D-ribosyl)-imidazole-4-carboxamide + ADP + phosphate in the cytosol. 5-formaminoimidazole-4-carboxamide-1-beta-D-ribofuranosyl, encoded by (bin_041_contig378_4212_4607_+) or (bin_041_contig378_3867_4121_+) or (bin_041_contig378_3538_3855_+).
- a [protein]-N6-monoubiquitinyl-L-lysine + H2O → a [protein]-L-lysine + a [ubiquitin] C-terminal glycine in the cytosol. isopeptidase, encoded by (bin_041_contig581_1071_1895_-) or (bin_041_contig1190_3573_4217_-) or (bin_041_contig581_943_1068_-) or (bin_041_contig530_684_1112_-) or (bin_041_contig918_541_1050_+) or (bin_041_contig918_244_447_+) or (bin_041_contig918_1158_1493_+) or (bin_041_contig280_2_979_+) or (bin_041_contig581_3_176_-) or (bin_041_contig1108_2715_3683_-) or (bin_041_contig530_1359_1631_-) or (bin_041_contig404_74_1702_-) or (bin_041_contig601_2_799_-).
- dioxygen + 2 R'C(R)SH → R'C(R)S-S(R)CR' + hydrogen peroxide in the cytosol. sulfhydryl oxidase, encoded by bin_041_contig659_1384_2070_+.
- S-adenosyl-L-methionine + uridine2552 in 23S rRNA → a 2'-O-methyluridine2552 in 23S rRNA + S-adenosyl-L-homocysteine + H+ in the cytosol. 23S rRNA (uridine2552-2'-O)-methyltransferase, encoded by bin_041_contig1102_2_286_-.
- nitrite [extracellular] + 8 H+ [extracellular] + 6 e- [cytosol] → 2 H2O [extracellular] + ammonium [extracellular]. RXN0-6954, no gene assigned.
- H+ + (R)-4'-phosphopantothenoyl-L-cysteine ⇌ 4'-phosphopantetheine + CO2 in the cytosol. phosphopantothenoylcysteine decarboxylase, encoded by bin_041_contig1107_2_460_-.
- 4-hydroxybutanoyl-CoA → crotonyl-CoA + H2O in the cytosol. 4-hydroxybutyryl-CoA dehydratase, encoded by (bin_041_contig1102_1442_2971_+) or (bin_041_contig87_2540_2758_+) or (bin_041_contig87_2327_2515_+) or (bin_041_contig87_1851_2123_+) or (bin_041_contig87_1346_1867_+).
- vinylacetyl-CoA ⇌ crotonyl-CoA in the cytosol. Vinylacetyl-CoA delta3-delta2-isomerase, encoded by (bin_041_contig1102_1442_2971_+) or (bin_041_contig87_2540_2758_+) or (bin_041_contig87_2327_2515_+) or (bin_041_contig87_1851_2123_+) or (bin_041_contig87_1346_1867_+).
- (3R)-3-hydroxybutanoyl-CoA ⇌ crotonyl-CoA + H2O in the cytosol. rxn03874, encoded by bin_041_contig423_133_444_+.
- protoheme + dioxygen + a reduced [NADPH-hemoprotein reductase] → α-hydroxyheme + H2O + an oxidized [NADPH-hemoprotein reductase] in the cytosol. RXN-18341, no gene assigned.
- α-hydroxyheme + dioxygen + H+ → verdoheme + carbon monoxide + H2O in the cytosol. RXN-18342, no gene assigned.
- verdoheme + dioxygen + a reduced [NADPH-hemoprotein reductase] + H+ → iron(III)-biliverdine-IX α + H2O + an oxidized [NADPH-hemoprotein reductase] in the cytosol. RXN-18343, no gene assigned.
- iron(III)-biliverdine-IX α + a reduced [NADPH-hemoprotein reductase] → (Z,Z)-biliverdin-IX α + Fe2+ + an oxidized [NADPH-hemoprotein reductase] in the cytosol. RXN-18344, no gene assigned.
- protoheme + 2 H+ ⇌ protoporphyrin IX + Fe2+ in the cytosol. ferrochelatase, encoded by (bin_041_contig26_2_529_+) or (bin_041_contig639_775_1035_-) or (bin_041_contig639_1095_1556_-).
- 4 Fe2+ + 4 H+ + dioxygen → 4 Fe3+ + 2 H2O in the cytosol. ferroxidase, encoded by (bin_041_contig1048_871_1146_+) or (bin_041_contig164_1_918_+) or (bin_041_contig1048_663_893_+).
- ATP + protoporphyrin IX + Mg2+ + H2O → 3 H+ + Mg-protoporphyrin + phosphate + ADP in the cytosol. Mg-protoporphyrin IX magnesium-lyase, encoded by (bin_041_contig416_2_562_-) or (bin_041_contig947_3159_4607_+).
- hydroxyacetone + dioxygen + a reduced [NADPH-hemoprotein reductase] ⇌ 1,1-dihydroxypropan-2-one + H2O + an oxidized [NADPH-hemoprotein reductase] in the cytosol. RXN-17625, no gene assigned.
- 1,1-dihydroxypropan-2-one → methylglyoxal + H2O in the cytosol. RXN-17626, no gene assigned.
- 4-hydroxybutanoyl-CoA → vinylacetyl-CoA + H2O in the cytosol. 4-hydroxybutyryl-CoA dehydratase, no gene assigned.
- a phospholipid [extracellular] + ATP [cytosol] + H2O [cytosol] → a phospholipid [cytosol] + ADP [cytosol] + phosphate [cytosol] + H+ [cytosol]. ATP phosphohydrolase (phospholipid-flipping), encoded by (bin_041_contig620_312_1151_+) or (bin_041_contig620_1_357_+) or (bin_041_contig620_1033_1470_+) or (bin_041_contig620_1580_2332_+).
- a double stranded DNA + ATP → a negatively supercoiled DNA + ADP + phosphate in the cytosol. DNA topoisomerase (ATP-hydrolysing), encoded by (bin_041_contig97_4011_4238_-) or (bin_041_contig1101_2423_3361_+) or (bin_041_contig797_1_246_+) or (bin_041_contig913_1138_1791_-) or (bin_041_contig797_762_1028_+) or (bin_041_contig913_1800_2651_-) or (bin_041_contig1232_3671_4327_+) or (bin_041_contig1232_2100_3659_+) or (bin_041_contig1101_1265_2161_+).
- a dipeptidyl-peptidase IV substrate + H2O → a dipeptide + a peptide + 2 H+ in the cytosol. dipeptidyl-peptidase, encoded by (bin_041_contig882_2505_2801_-) or (bin_041_contig882_3620_3856_-) or (bin_041_contig882_2989_3477_-).
- a dipeptidyl-peptidase III substrate + H2O → a peptide + a dipeptide + 2 H+ in the cytosol. dipeptidyl-peptidase, encoded by (bin_041_contig882_2505_2801_-) or (bin_041_contig882_3620_3856_-) or (bin_041_contig882_2989_3477_-).
- a dipeptidyl-peptidase II substrate + H2O → a dipeptide + a peptide + 2 H+ in the cytosol. dipeptidyl-peptidase, encoded by (bin_041_contig882_2505_2801_-) or (bin_041_contig882_3620_3856_-) or (bin_041_contig882_2989_3477_-).
- a dipeptidyl-peptidase I substrate + H2O → a dipeptide + a peptide + 2 H+ in the cytosol. dipeptidyl-peptidase, encoded by (bin_041_contig882_2505_2801_-) or (bin_041_contig882_3620_3856_-) or (bin_041_contig882_2989_3477_-).
- a pyrimidine ribonucleotide + H2O → D-ribose 5-phosphate + a pyrimidine base in the cytosol. Pyr5N, encoded by bin_041_contig1290_1259_1765_-.
- DNA combined with exogenous DNA to form a recombinational junction + H2O → resolution of recombinational junction formation of two intact strands in the cytosol. crossover junction endodeoxyribonuclease, encoded by (bin_041_contig648_2132_2347_+) or (bin_041_contig648_543_2069_+).
- dolichyl diphosphooligosaccharide + a [protein]-L-asparagine ⇌ a dolichyl diphosphate + a [protein]-L-asparagine-[oligosaccharide] + H+ in the cytosol. dolichyl-diphosphooligosaccharide-protein glycotransferase, encoded by (bin_041_contig253_2_172_+) or (bin_041_contig782_754_1233_+) or (bin_041_contig253_215_1099_+) or (bin_041_contig337_98_1984_+) or (bin_041_contig253_1378_1662_+) or (bin_041_contig1211_1_444_+) or (bin_041_contig253_1096_1362_+) or (bin_041_contig782_1526_1786_+).
- a dolichyl diphosphate + H2O ⇌ a dolichyl phosphate + H+ + phosphate in the cytosol. DOLICHYLDIPHOSPHATASE-RXN, encoded by bin_041_contig146_2058_2735_+.
- a dolichol + CTP ⇌ a dolichyl phosphate + H+ + CDP in the cytosol. CTP:dolichol O-phosphotransferase, encoded by (bin_041_contig1013_1879_2568_+) or (bin_041_contig1013_2685_3623_+).
- dCDP + an oxidized NrdH glutaredoxin-like protein + H2O ⇌ CDP + a reduced NrdH glutaredoxin-like protein in the cytosol. RIBONUCLEOSIDE-DIP-REDUCTII-RXN, encoded by (bin_041_contig22_3361_3747_-) or (bin_041_contig22_2524_2946_-) or (bin_041_contig22_3006_3347_-).
- dADP + an oxidized NrdH glutaredoxin-like protein + H2O ⇌ ADP + a reduced NrdH glutaredoxin-like protein in the cytosol. RXN0-747, encoded by (bin_041_contig22_3361_3747_-) or (bin_041_contig22_2524_2946_-) or (bin_041_contig22_3006_3347_-).
- UDP + a reduced NrdH glutaredoxin-like protein → dUDP + an oxidized NrdH glutaredoxin-like protein + H2O in the cytosol. RXN0-722, encoded by (bin_041_contig22_3361_3747_-) or (bin_041_contig22_2524_2946_-) or (bin_041_contig22_3006_3347_-).
- dGDP + an oxidized NrdH glutaredoxin-like protein + H2O ⇌ GDP + a reduced NrdH glutaredoxin-like protein in the cytosol. RXN0-748, encoded by (bin_041_contig22_3361_3747_-) or (bin_041_contig22_2524_2946_-) or (bin_041_contig22_3006_3347_-).
- CMP + H2O → cytosine + D-ribofuranose 5-phosphate in the cytosol. Cytidine-5'-monophosphate phosphoribo(deoxyribo)hydrolase, encoded by bin_041_contig1290_1259_1765_-.
- cytosine + H2O + H+ ⇌ uracil + ammonium in the cytosol. cytosine deaminase, encoded by (bin_041_contig591_5015_5176_-) or (bin_041_contig591_4114_4638_-).
- 5,6-dihydrouracil + NAD+ ⇌ uracil + NADH + H+ in the cytosol. 5,6-Dihydrouracil:NAD+ oxidoreductase, encoded by (bin_041_contig140_2748_3302_+) or (bin_041_contig140_3443_3691_+) or (bin_041_contig140_2414_2560_+) or (bin_041_contig140_2593_2736_+) or (bin_041_contig140_1339_2028_+) or (bin_041_contig140_1038_1361_+) or (bin_041_contig140_1980_2402_+).
- glutarate semialdehyde + NADP+ + H2O ⇌ glutarate + NADPH + 2 H+ in the cytosol. RXN-8182, encoded by (bin_041_contig285_3209_3580_+) or (bin_041_contig934_4328_5488_-).
- H2O + a protein → 2 a peptide + 2 H+ in the cytosol. 3.4.21.92-RXN, encoded by (bin_041_contig1090_3543_4022_+) or (bin_041_contig1235_2483_2836_+) or (bin_041_contig846_1141_1737_+) or (bin_041_contig1235_2241_2510_+) or (bin_041_contig138_458_856_-) or (bin_041_contig250_806_1495_+).
- a 5'-phospho-[polynucleotide] + H2O → a polynucleotide + phosphate in the cytosol. polynucleotide 5'-phosphatase, encoded by bin_041_contig1104_2673_4460_+.
- dTDP-3,4-didehydro-2,6-dideoxy-α-D-glucose + NADPH + H+ → dTDP-4-dehydro-2,6-dideoxy-α-D-threo-hexopyranose + NADP+ in the cytosol. RXN-16262, encoded by (bin_041_contig1088_1993_2598_+) or (bin_041_contig1088_1631_1966_+).
- ammonium + 2 H2O + 3 NAD+ ⇌ nitrite + 3 NADH + 5 H+ in the cytosol. ammonium-hydroxide:NADP+ oxidoreductase, encoded by bin_041_contig1284_4190_4909_+.
- H+ + (2Z,4E)-2-amino-5-methyl-muconate + H2O ⇌ (E)-5-methyl-2-oxo-3-hex-3-enedioate + ammonium in the cytosol. RXN-8840, encoded by bin_041_contig1087_2582_2962_-.
- D-glucono-1,5-lactone [extracellular] + 2 e- [cytosol] + 2 H+ [extracellular] → D-glucopyranose [extracellular]. RXN0-6372, no gene assigned.
- isobutanoyl-CoA + an [apo BCAA dehydrogenase E2 protein] N6-dihydrolipoyl-L-lysine ⇌ an [apo BCAA dehydrogenase E2 protein] N6-S-[2-methylpropanoyl]dihydrolipoyl-L-lysine + CoA in the cytosol. 2-methylpropanoyl-CoA:enzyme-6-N-(dihydrolipoyl)lysine S-(2-methylpropanoyl)transferase, no gene assigned.
- 3-methyl-2-oxobutanoate + a [BCAA dehydrogenase E2 protein] N6-lipoyl-L-lysine + H+ ⇌ an [apo BCAA dehydrogenase E2 protein] N6-S-[2-methylpropanoyl]dihydrolipoyl-L-lysine + CO2 in the cytosol. 2-keto-isovalerate dehydrogenase (lipoamide), encoded by (bin_041_contig1231_3016_3438_+) or (bin_041_contig1231_3411_3644_+).
- 5-formimidoyltetrahydrofolate + 2 H+ ⇌ ammonium + a 5,10-methenyltetrahydrofolate in the cytosol. 5-Formiminotetrahydrofolate ammonia-lyase (cyclizing), encoded by (bin_041_contig612_976_1305_+) or (bin_041_contig612_1865_2242_+) or (bin_041_contig612_2284_2631_+).
- an [apo BCAA dehydrogenase E2 protein] N6-dihydrolipoyl-L-lysine + NAD+ ⇌ a [BCAA dehydrogenase E2 protein] N6-lipoyl-L-lysine + NADH + H+ in the cytosol. RXN-7719, no gene assigned.
- (3S)-3-methyl-2-oxopentanoate + a [BCAA dehydrogenase E2 protein] N6-lipoyl-L-lysine + H+ ⇌ an [apo BCAA dehydrogenase E2 protein] N6-S-[2-methylbutanoyl]dihydrolipoyl-L-lysine + CO2 in the cytosol. 3-methyl-2-oxobutanoate dehydrogenase [(S)-2-methylbutanoyl-transferring), encoded by (bin_041_contig1231_3016_3438_+) or (bin_041_contig1231_3411_3644_+).
- 4-methyl-2-oxopentanoate + a [BCAA dehydrogenase E2 protein] N6-lipoyl-L-lysine + H+ → a [apo BCAA dehydrogenase E2 protein] N6-S-[3-methylbutanoyl]dihydrolipoyl-L-lysine + CO2 in the cytosol. 4-methyl-2-oxopentanoate dehydrogenase (lipoamide), encoded by (bin_041_contig1231_3016_3438_+) or (bin_041_contig1231_3411_3644_+).
- H2O + (2Z,4E)-2-aminomuconate ⇌ (3E)-2-oxohex-3-enedioate + ammonium in the cytosol. 2-aminomuconate aminohydrolase, encoded by bin_041_contig1087_2582_2962_-.
- preQ1 + 2 NADP+ ⇌ preQ0 + 2 NADPH + 3 H+ in the cytosol. queuine:NADP+ oxidoreductase, encoded by (bin_041_contig1283_4174_4305_+) or (bin_041_contig1283_3756_4049_+).
- ATP [cytosol] + an (aminoalkyl)phosphonate [extracellular] + H2O [cytosol] → ADP [cytosol] + an (aminoalkyl)phosphonate [cytosol] + phosphate [cytosol] + H+ [cytosol]. TRANS-RXN-238, encoded by bin_041_contig1086_3_404_-.
- S-adenosyl-L-methionine + adenine645 in 25S rRNA → N1-methyladenine645 in 25S rRNA + S-adenosyl-L-homocysteine + H+ in the cytosol. RXN-14550, encoded by bin_041_contig480_1729_2100_+.
- ATP [cytosol] + an organophosphonate [extracellular] + H2O [cytosol] → ADP [cytosol] + an organophosphonate [cytosol] + phosphate [cytosol] + H+ [cytosol]. phosphonate transport via ABC system, encoded by bin_041_contig1086_3_404_-.
- a tRNA precursor + H2O → a tRNA + a nucleoside 5'-monophosphate in the cytosol. RNase D, encoded by bin_041_contig1283_2494_3714_-.
- a tRNA precursor with a short 3' extension ⇌ an uncharged tRNA + a nucleoside 5'-monophosphate in the cytosol. RXN0-6484, encoded by bin_041_contig1283_2494_3714_-.
- a nucleoside 5'-monophosphate + ATP → a nucleoside diphosphate + ADP in the cytosol. nucleoside monophosphate kinase, encoded by (bin_041_contig724_1_252_-) or (bin_041_contig516_5698_6318_-).
- a single-stranded RNA + phosphate ⇌ a single-stranded RNA + a nucleoside diphosphate in the cytosol. 2.7.7.8-RXN, encoded by (bin_041_contig326_2586_3296_-) or (bin_041_contig587_10_1086_-) or (bin_041_contig326_3365_3820_-).
- a nucleoside diphosphate + H2O → a nucleoside 5'-monophosphate + phosphate + H+ in the cytosol. nucleoside-diphosphatase, encoded by (bin_041_contig908_404_562_-) or (bin_041_contig908_576_770_-) or (bin_041_contig908_992_1276_-).
- a single-stranded RNA + H2O ⇌ 2 an rRNA fragment in the cytosol. RXN0-6527, encoded by bin_041_contig299_2628_3458_-.
- ATP [cytosol] + H2O [cytosol] + an alkylphosphonate [extracellular] → ADP [cytosol] + phosphate [cytosol] + an alkylphosphonate [cytosol] + H+ [cytosol]. ABC-23-RXN.cp, encoded by bin_041_contig1086_3_404_-.
- a tRNA precursor with a 5' extension and a short 3' extension ⇌ a tRNA precursor with a 5' extension + a ribonucleoside 5'-monophosphate in the cytosol. RXN0-6483, encoded by bin_041_contig1283_2494_3714_-.
- a tRNA precursor with a 5' extension + H2O → an uncharged tRNA + a tRNA fragment in the cytosol. RXN0-6480, encoded by (bin_041_contig877_1206_1400_-) or (bin_041_contig877_1415_1675_-) or (bin_041_contig1027_1263_1568_-) or (bin_041_contig1033_834_1187_-) or (bin_041_contig700_2929_3786_+) or (bin_041_contig684_2868_3800_-).
- UDP-α-D-glucuronate ⇌ UDP-α-D-galacturonate in the cytosol. UDPglucuronate 4-epimerase, encoded by bin_041_contig479_62_259_+.
- dTDP-β-L-pneumose ⇌ dTDP-β-L-rhamnose in the cytosol. dTDP-6-deoxy-beta-L-talose 4-epimerase, encoded by bin_041_contig479_62_259_+.
- 1-[18-hydroxyoeoyl]-2-[18-hydroxy-lioleoyl]-sn-glycerol 3-phosphate + H2O ⇌ 1-[18-hydroxyoeoyl]-2-[18-hydroxy-linoleoyl]-sn-glycerol + phosphate in the cytosol. RXN-16121, encoded by (bin_041_contig875_2438_2893_+) or (bin_041_contig871_2_721_-) or (bin_041_contig875_3064_3345_+).
- a 2-acyl-1-alkyl-sn-glycerol 3-phosphate + H2O → a 2-acyl-1-alkyl-sn-glycerol + phosphate in the cytosol. RXN-17730, encoded by (bin_041_contig875_2438_2893_+) or (bin_041_contig871_2_721_-) or (bin_041_contig875_3064_3345_+).
- 1-stearoyl-2-palmitoyl-sn-glycerol 3-phosphate + H2O ⇌ 1-stearoyl-2-palmitoyl-sn-glycerol + phosphate in the cytosol. RXN-16030, encoded by (bin_041_contig875_2438_2893_+) or (bin_041_contig871_2_721_-) or (bin_041_contig875_3064_3345_+).
- a 1-arachidonoyl-2-acyl-sn-glycerol 3-phosphate + H2O → a 1-arachidonoyl-2-acyl-sn-glycerol + phosphate in the cytosol. RXN-20514, encoded by (bin_041_contig875_2438_2893_+) or (bin_041_contig871_2_721_-) or (bin_041_contig875_3064_3345_+).
- a 1-palmitoyl-2-acyl-sn-glycerol 3-phosphate + H2O → a 1-palmitoyl-2-acyl-sn-glycerol + phosphate in the cytosol. RXN-20566, encoded by (bin_041_contig875_2438_2893_+) or (bin_041_contig871_2_721_-) or (bin_041_contig875_3064_3345_+).